Porphyrin and chlorophyll metabolism in an organism or community that the file does not name
Subsystem of bin35.mdl (vicru93/Community-scale-metabolic-modelling-in-AD), a genome-scale metabolic model of an organism or community that the file does not name. It holds 32 reactions and 53 genes.
The model file names no subsystems; reactions are grouped by the subsystem or pathway that their identifiers have in BiGG, VMH, KEGG or MetaCyc, so a group may be only a fragment of its pathway.

1. ATP:cob(I)yrinic acid-a,c-diamide Cobeta-adenosyltransferase, EC 2.5.1.17
   ATP + H+ + Cob(I)yrinate diamide → Triphosphate + Adenosyl cobyrinate diamide  (cytosol)
   Genes: bin35_IDBA_re-assembly_contigs.fa_assembly.RAST.CDS.2592_mRNA and bin35_IDBA_re-assembly_contigs.fa_assembly.RAST.CDS.2592
   Rhea 11531; KEGG R05220; MetaNetX MNXR134526, MNXR109401

2. [c0], EC 2.5.1.17
   2 ATP + Reduced-Flavoproteins + 2 Cbi(II) ⇌ 3 H+ + 2 Triphosphate + 2 Adenosyl cobinamide + Oxidized-Flavoproteins  (cytosol)
   Genes: bin35_IDBA_re-assembly_contigs.fa_assembly.RAST.CDS.2592_mRNA and bin35_IDBA_re-assembly_contigs.fa_assembly.RAST.CDS.2592
   Rhea 14726; MetaNetX MNXR96465

3. ATP:cob(I)alamin Co-beta-adenosyltransferase, EC 2.5.1.17
   ATP + Cbl ⇌ Calomide + Triphosphate  (cytosol)
   Genes: bin35_IDBA_re-assembly_contigs.fa_assembly.RAST.CDS.2592_mRNA and bin35_IDBA_re-assembly_contigs.fa_assembly.RAST.CDS.2592
   Rhea 28674; KEGG R01492; MetaNetX MNXR141889, MNXR126347

4. Adenosylcobalamin 5'-phosphate synthase, EC 2.7.8.26
   alpha-Ribazole + Adenosylcobinamide-GDP ⇌ H+ + GMP + Calomide  (cytosol)
   Genes: bin35_IDBA_re-assembly_contigs.fa_assembly.RAST.CDS.369 and bin35_IDBA_re-assembly_contigs.fa_assembly.RAST.CDS.369_mRNA
   Rhea 16052; KEGG R05223; MetaNetX MNXR125857

5. Adenosyl cobinamide kinase, EC 2.7.1.156
   ATP + Adenosyl cobinamide → ADP + H+ + Adenosyl cobinamide phosphate  (cytosol)
   Rhea 15770, 15772; KEGG R05221; MetaNetX MNXR95465

6. Adenosyl cobinamide phosphate guanyltransferase, EC 2.7.7.62
   GTP + Adenosyl cobinamide phosphate → PPi + H+ + Adenosylcobinamide-GDP  (cytosol)
   Rhea 22715; KEGG R05222; MetaNetX MNXR95216

7. adenosylcobyric acid synthase (glutamine-hydrolysing), EC 6.3.5.10
   4 H2O + 4 ATP + 4 L-Glutamine + Adenosyl cobyrinate diamide → 4 ADP + 4 Phosphate + 4 L-Glutamate + 4 H+ + Adenosylcobyric acid  (cytosol)
   Genes: bin35_IDBA_re-assembly_contigs.fa_assembly.RAST.CDS.3472 and bin35_IDBA_re-assembly_contigs.fa_assembly.RAST.CDS.3472_mRNA and bin35_IDBA_re-assembly_contigs.fa_assembly.RAST.CDS.1834_mRNA and bin35_IDBA_re-assembly_contigs.fa_assembly.RAST.CDS.1834
   Rhea 23259; KEGG R05225; MetaNetX MNXR109403, MNXR95441

8. adenosylcobyric acid:(R)-1-aminopropan-2-yl phosphate ligase, EC 6.3.1.10
   ATP + (R)-1-Aminopropan-2-yl phosphate + Adenosylcobyric acid → ADP + Phosphate + H+ + Adenosyl cobinamide phosphate  (cytosol)
   Genes: bin35_IDBA_re-assembly_contigs.fa_assembly.RAST.CDS.366 and bin35_IDBA_re-assembly_contigs.fa_assembly.RAST.CDS.366_mRNA
   Rhea 21897, 21899; KEGG R06529; MetaNetX MNXR95439

9. adenosylcobyric acid:(R)-1-aminopropan-2-ol ligase (ADP-forming), EC 6.3.1.10
   ATP + 1-Aminopropan-2-ol + Adenosylcobyric acid → ADP + Phosphate + H+ + Adenosyl cobinamide  (cytosol)
   Genes: bin35_IDBA_re-assembly_contigs.fa_assembly.RAST.CDS.366 and bin35_IDBA_re-assembly_contigs.fa_assembly.RAST.CDS.366_mRNA
   Rhea 12575; KEGG R07302; MetaNetX MNXR95438, MNXR138015

10. 5-aminolevulinate hydro-lyase (adding 5-aminolevulinate and cyclizing; porphobilinogen-forming), EC 4.2.1.24
   2 5-Aminolevulinate → 2 H2O + H+ + Porphobilinogen  (cytosol)
   Genes: bin35_IDBA_re-assembly_contigs.fa_assembly.RAST.CDS.2753 and bin35_IDBA_re-assembly_contigs.fa_assembly.RAST.CDS.2753_mRNA
   Rhea 24067; KEGG R00036; MetaNetX MNXR103095

11. porphobilinogen:(4-[2-carboxyethyl]-3-[carboxymethyl]pyrrol-2-yl)methyltransferase (hydrolysing), EC 2.5.1.61, 4.3.1.8
   H2O + 4 Porphobilinogen → 4 NH3 + Hydroxymethylbilane  (cytosol)
   Genes: bin35_IDBA_re-assembly_contigs.fa_assembly.RAST.CDS.2756_mRNA and bin35_IDBA_re-assembly_contigs.fa_assembly.RAST.CDS.2756
   Rhea 13186, 13188; KEGG R00084; MetaNetX MNXR100658

12. Hydroxymethylbilane hydro-lyase(cyclizing), EC 4.2.1.75
   Hydroxymethylbilane ⇌ H2O + UroporphyrinogenIII  (cytosol)
   Genes: bin35_IDBA_re-assembly_contigs.fa_assembly.RAST.CDS.2099 and bin35_IDBA_re-assembly_contigs.fa_assembly.RAST.CDS.2099_mRNA
   Rhea 18968; KEGG R03165; MetaNetX MNXR105139

13. S-Adenosyl-L-methionine:uroporphyrin-III C-methyltransferase, EC 1.3.1.76
   NAD + Precorrin 2 ⇌ NADH + 2 H+ + Sirohydrochlorin  (cytosol)
   Genes: bin35_IDBA_re-assembly_contigs.fa_assembly.RAST.CDS.3434
   Rhea 15616; KEGG R03947; MetaNetX MNXR104373

14. sirohydrochlorin cobalt-lyase, EC 4.99.1.3
   Co2+ + Sirohydrochlorin ⇌ 2 H+ + Cobalt-precorrin 2  (cytosol)
   Genes: bin35_IDBA_re-assembly_contigs.fa_assembly.RAST.CDS.944_mRNA and bin35_IDBA_re-assembly_contigs.fa_assembly.RAST.CDS.944
   Rhea 15896; KEGG R05807; MetaNetX MNXR134594, MNXR109851

15. S-adenosyl-L-methionine:cobalt-factor-II C20-methyltransferase, EC 2.1.1.151
   S-Adenosyl-L-methionine + Cobalt-precorrin 2 ⇌ S-Adenosyl-homocysteine + H+ + Cobalt-factor III  (cytosol)
   Genes: bin35_IDBA_re-assembly_contigs.fa_assembly.RAST.CDS.25 and bin35_IDBA_re-assembly_contigs.fa_assembly.RAST.CDS.25_mRNA
   Rhea 18000; KEGG R05808; MetaNetX MNXR109852, MNXR137899

16. cobalt-precorrin-4 methyltransferase, EC 2.1.1.133
   S-Adenosyl-L-methionine + Cobalt-precorrin 4 ⇌ S-Adenosyl-homocysteine + H+ + Cobalt-precorrin 5  (cytosol)
   Genes: bin35_IDBA_re-assembly_contigs.fa_assembly.RAST.CDS.24_mRNA and bin35_IDBA_re-assembly_contigs.fa_assembly.RAST.CDS.24
   Rhea 26280; KEGG R05810; MetaNetX MNXR96834, MNXR96864

17. S-adenosyl-L-methionine:cobalt-precorrin-5B (C1)-methyltransferase, EC 2.1.1.195
   S-Adenosyl-L-methionine + Cobalt-precorrin 5B ⇌ S-Adenosyl-homocysteine + H+ + Cobalt-precorrin 6  (cytosol)
   Genes: bin35_IDBA_re-assembly_contigs.fa_assembly.RAST.CDS.1763 and bin35_IDBA_re-assembly_contigs.fa_assembly.RAST.CDS.1763_mRNA
   Rhea 26288, 26286; KEGG R07773; MetaNetX MNXR96835, MNXR122471

18. precorrin-3B C17-methyltransferase, EC 2.1.1.131
   S-Adenosyl-L-methionine + Cobalt-precorrin 3 ⇌ S-Adenosyl-homocysteine + Cobalt-precorrin 4  (cytosol)
   Genes: bin35_IDBA_re-assembly_contigs.fa_assembly.RAST.CDS.21_mRNA and bin35_IDBA_re-assembly_contigs.fa_assembly.RAST.CDS.21
   Rhea 26276, 26274; KEGG R05809; MetaNetX MNXR96833

19. rxn07588, EC 2.1.1.-, 2.1.1.132
   S-Adenosyl-L-methionine + Cobalt-precorrin 6B ⇌ S-Adenosyl-homocysteine + H+ + Cobalt-precorrin 7  (cytosol)
   Genes: bin35_IDBA_re-assembly_contigs.fa_assembly.RAST.CDS.26_mRNA and bin35_IDBA_re-assembly_contigs.fa_assembly.RAST.CDS.26
   KEGG R07774; MetaNetX MNXR96838, MNXR111359

20. S-adenosyl-L-methionine:precorrin-7 C15-methyltransferase (C-12-decarboxylating), EC 2.1.1.196
   S-Adenosyl-L-methionine + Cobalt-precorrin 7 → CO2 + S-Adenosyl-homocysteine + Cobalt-precorrin 8  (cytosol)
   Genes: bin35_IDBA_re-assembly_contigs.fa_assembly.RAST.CDS.1762_mRNA and bin35_IDBA_re-assembly_contigs.fa_assembly.RAST.CDS.1762
   Rhea 34594; KEGG R07775; MetaNetX MNXR96839, MNXR111360

21. precorrin-8X methylmutase, EC 5.4.1.2, 5.4.99.60
   2 H+ + Cobalt-precorrin 8 ⇌ Cobyrinate  (cytosol)
   Genes: bin35_IDBA_re-assembly_contigs.fa_assembly.RAST.CDS.20_mRNA and bin35_IDBA_re-assembly_contigs.fa_assembly.RAST.CDS.20
   Rhea 16212; KEGG R05814; MetaNetX MNXR134595, MNXR96840

22. cobyrinate:L-glutamine amido-ligase (ADP-forming), EC 6.3.5.11
   2 H2O + 2 ATP + 2 L-Glutamine + Cobyrinate → 2 ADP + 2 Phosphate + 2 L-Glutamate + 2 H+ + Cob(II)yrinate diamide  (cytosol)
   Genes: bin35_IDBA_re-assembly_contigs.fa_assembly.RAST.CDS.1760 and bin35_IDBA_re-assembly_contigs.fa_assembly.RAST.CDS.1760_mRNA and bin35_IDBA_re-assembly_contigs.fa_assembly.RAST.CDS.950 and bin35_IDBA_re-assembly_contigs.fa_assembly.RAST.CDS.950_mRNA
   Rhea 26290, 26292; KEGG R05815; MetaNetX MNXR109854, MNXR135441

23. hydrogenobyrinic-acid-a,c-diamide:cobalt cobalt-ligase (ADP-forming), EC 6.6.1.2
   H2O + ATP + Co2+ + Hydrogenobyrinate diamide ⇌ ADP + Phosphate + 5 H+ + Cob(II)yrinate diamide  (cytosol)
   Genes: (bin35_IDBA_re-assembly_contigs.fa_assembly.RAST.CDS.178_mRNA and bin35_IDBA_re-assembly_contigs.fa_assembly.RAST.CDS.178) or (bin35_IDBA_re-assembly_contigs.fa_assembly.RAST.CDS.118 and bin35_IDBA_re-assembly_contigs.fa_assembly.RAST.CDS.115_mRNA and bin35_IDBA_re-assembly_contigs.fa_assembly.RAST.CDS.115 and bin35_IDBA_re-assembly_contigs.fa_assembly.RAST.CDS.118_mRNA)
   Rhea 15344, 15342; KEGG R05227; MetaNetX MNXR138179, MNXR142062

24. S-adenosyl-L-methionine:cobalt-precorrin-7 C5-methyltransferase, EC 2.1.1.289
   S-Adenosyl-L-methionine + Cobalt-precorrin 7 → S-Adenosyl-homocysteine + H+ + Cobalt-precorrin 8  (cytosol)
   Genes: bin35_IDBA_re-assembly_contigs.fa_assembly.RAST.CDS.1762_mRNA and bin35_IDBA_re-assembly_contigs.fa_assembly.RAST.CDS.1762
   KEGG R07775

25. cobalt-precorrin 5A acylhydrolase, EC 3.7.1.12
   H2O + Cobalt-precorrin 5 ⇌ Acetaldehyde + Cobalt-precorrin 5B  (cytosol)
   Genes: bin35_IDBA_re-assembly_contigs.fa_assembly.RAST.CDS.23_mRNA and bin35_IDBA_re-assembly_contigs.fa_assembly.RAST.CDS.23
   Rhea 26284; KEGG R07772; MetaNetX MNXR135638, MNXR96836

26. S-Adenosyl-L-methionine:uroporphyrin-III C-methyltransferase, EC 4.99.1.4
   2 H+ + Siroheme ⇌ Sirohydrochlorin + Fe2+  (cytosol)
   Genes: bin35_IDBA_re-assembly_contigs.fa_assembly.RAST.CDS.3434
   Rhea 24363, 24361; KEGG R02864; MetaNetX MNXR104375

27. Fe(II):oxygen oxidoreductase, EC 1.16.3.1
   O2 + 4 H+ + 4 Fe2+ → 2 H2O + 4 fe3  (cytosol)
   Genes: bin35_IDBA_re-assembly_contigs.fa_assembly.RAST.CDS.2365 and bin35_IDBA_re-assembly_contigs.fa_assembly.RAST.CDS.2365_mRNA
   Rhea 11151, 11149; KEGG R00078; MetaNetX MNXR99561

28. L-threonine-O-3-phosphate carboxy-lyase, EC 4.1.1.81
   H+ + L-Threonine phosphate → CO2 + (R)-1-Aminopropan-2-yl phosphate  (cytosol)
   Genes: bin35_IDBA_re-assembly_contigs.fa_assembly.RAST.CDS.365 and bin35_IDBA_re-assembly_contigs.fa_assembly.RAST.CDS.365_mRNA
   Rhea 11495, 11493; KEGG R06530; MetaNetX MNXR104843

29. (S)-4-Amino-5-oxopentanoate 4,5-aminomutase, EC 5.4.3.8
   5-Aminolevulinate ⇌ L-Glutamate1-semialdehyde  (cytosol)
   Genes: bin35_IDBA_re-assembly_contigs.fa_assembly.RAST.CDS.2755 and bin35_IDBA_re-assembly_contigs.fa_assembly.RAST.CDS.2755_mRNA
   Rhea 14266, 14268; KEGG R02272; MetaNetX MNXR99850

30. ATP:cobinamide Cobeta-adenosyltransferase, EC 2.5.1.17
   ATP + H+ + Cobinamide → Triphosphate + Adenosyl cobinamide  (cytosol)
   Genes: bin35_IDBA_re-assembly_contigs.fa_assembly.RAST.CDS.2592_mRNA and bin35_IDBA_re-assembly_contigs.fa_assembly.RAST.CDS.2592
   Rhea 14728; KEGG R07268; MetaNetX MNXR110951, MNXR134792

31. Nicotinate-nucleotide:dimethylbenzimidazole phospho-D-ribosyltransferase, EC 2.4.2.21
   Nicotinate ribonucleotide + Dimethylbenzimidazole ⇌ H+ + Niacin + alpha-Ribazole 5'-phosphate  (cytosol)
   Genes: bin35_IDBA_re-assembly_contigs.fa_assembly.RAST.CDS.3466_mRNA and bin35_IDBA_re-assembly_contigs.fa_assembly.RAST.CDS.3466
   Rhea 11197, 11199; KEGG R04148; MetaNetX MNXR139254, MNXR101979

32. alpha-ribazole 5-phosphate phosphatase, EC 3.1.3.73
   H2O + alpha-Ribazole 5'-phosphate → Phosphate + alpha-Ribazole  (cytosol)
   Rhea 24459, 30370; KEGG R04594; MetaNetX MNXR104116

Genes: bin35_IDBA_re-assembly_contigs.fa_assembly.RAST.CDS.24_mRNA, bin35_IDBA_re-assembly_contigs.fa_assembly.RAST.CDS.24, bin35_IDBA_re-assembly_contigs.fa_assembly.RAST.CDS.366, bin35_IDBA_re-assembly_contigs.fa_assembly.RAST.CDS.366_mRNA, bin35_IDBA_re-assembly_contigs.fa_assembly.RAST.CDS.2756_mRNA, bin35_IDBA_re-assembly_contigs.fa_assembly.RAST.CDS.2756, bin35_IDBA_re-assembly_contigs.fa_assembly.RAST.CDS.2099, bin35_IDBA_re-assembly_contigs.fa_assembly.RAST.CDS.2099_mRNA, bin35_IDBA_re-assembly_contigs.fa_assembly.RAST.CDS.2592_mRNA, bin35_IDBA_re-assembly_contigs.fa_assembly.RAST.CDS.2592, bin35_IDBA_re-assembly_contigs.fa_assembly.RAST.CDS.2753, bin35_IDBA_re-assembly_contigs.fa_assembly.RAST.CDS.2753_mRNA, bin35_IDBA_re-assembly_contigs.fa_assembly.RAST.CDS.3434, bin35_IDBA_re-assembly_contigs.fa_assembly.RAST.CDS.365, bin35_IDBA_re-assembly_contigs.fa_assembly.RAST.CDS.365_mRNA, bin35_IDBA_re-assembly_contigs.fa_assembly.RAST.CDS.2755, bin35_IDBA_re-assembly_contigs.fa_assembly.RAST.CDS.2755_mRNA, bin35_IDBA_re-assembly_contigs.fa_assembly.RAST.CDS.3472, bin35_IDBA_re-assembly_contigs.fa_assembly.RAST.CDS.3472_mRNA, bin35_IDBA_re-assembly_contigs.fa_assembly.RAST.CDS.1834_mRNA, bin35_IDBA_re-assembly_contigs.fa_assembly.RAST.CDS.1834, bin35_IDBA_re-assembly_contigs.fa_assembly.RAST.CDS.20_mRNA, bin35_IDBA_re-assembly_contigs.fa_assembly.RAST.CDS.20, bin35_IDBA_re-assembly_contigs.fa_assembly.RAST.CDS.23_mRNA, bin35_IDBA_re-assembly_contigs.fa_assembly.RAST.CDS.23, bin35_IDBA_re-assembly_contigs.fa_assembly.RAST.CDS.944_mRNA, bin35_IDBA_re-assembly_contigs.fa_assembly.RAST.CDS.944, bin35_IDBA_re-assembly_contigs.fa_assembly.RAST.CDS.1763, bin35_IDBA_re-assembly_contigs.fa_assembly.RAST.CDS.1763_mRNA, bin35_IDBA_re-assembly_contigs.fa_assembly.RAST.CDS.369, bin35_IDBA_re-assembly_contigs.fa_assembly.RAST.CDS.369_mRNA, bin35_IDBA_re-assembly_contigs.fa_assembly.RAST.CDS.1760, bin35_IDBA_re-assembly_contigs.fa_assembly.RAST.CDS.1760_mRNA, bin35_IDBA_re-assembly_contigs.fa_assembly.RAST.CDS.950, bin35_IDBA_re-assembly_contigs.fa_assembly.RAST.CDS.950_mRNA, bin35_IDBA_re-assembly_contigs.fa_assembly.RAST.CDS.2365, bin35_IDBA_re-assembly_contigs.fa_assembly.RAST.CDS.2365_mRNA, bin35_IDBA_re-assembly_contigs.fa_assembly.RAST.CDS.3466_mRNA, bin35_IDBA_re-assembly_contigs.fa_assembly.RAST.CDS.3466, bin35_IDBA_re-assembly_contigs.fa_assembly.RAST.CDS.21_mRNA, bin35_IDBA_re-assembly_contigs.fa_assembly.RAST.CDS.21, bin35_IDBA_re-assembly_contigs.fa_assembly.RAST.CDS.1762_mRNA, bin35_IDBA_re-assembly_contigs.fa_assembly.RAST.CDS.1762, bin35_IDBA_re-assembly_contigs.fa_assembly.RAST.CDS.26_mRNA, bin35_IDBA_re-assembly_contigs.fa_assembly.RAST.CDS.26, bin35_IDBA_re-assembly_contigs.fa_assembly.RAST.CDS.178_mRNA, bin35_IDBA_re-assembly_contigs.fa_assembly.RAST.CDS.178, bin35_IDBA_re-assembly_contigs.fa_assembly.RAST.CDS.118, bin35_IDBA_re-assembly_contigs.fa_assembly.RAST.CDS.115_mRNA, bin35_IDBA_re-assembly_contigs.fa_assembly.RAST.CDS.115, bin35_IDBA_re-assembly_contigs.fa_assembly.RAST.CDS.118_mRNA, bin35_IDBA_re-assembly_contigs.fa_assembly.RAST.CDS.25, bin35_IDBA_re-assembly_contigs.fa_assembly.RAST.CDS.25_mRNA